wax esters biosynthesis II in an organism or community that the file does not name
Subsystem of BO (cumbof/muODE), a genome-scale metabolic model of an organism or community that the file does not name. It holds 33 reactions and 4 genes.

reaction | equation | compartment | EC | gene rule | PMID
Butanoate:CoA ligase (AMP-forming) | ATP + CoA + Butyrate => H+ + AMP + PPi + Butyryl-CoA | cytosol | 6.2.1.2, 6.2.1.3 | CP012938_1_2187 or CP012938_1_2779 or CP012938_1_3602 or CP012938_1_3805 | -
Palmitate:CoA ligase (AMP-forming) | ATP + CoA + Palmitate => H+ + AMP + PPi + Palmitoyl-CoA | cytosol | 6.2.1.2, 6.2.1.3 | CP012938_1_2187 or CP012938_1_2779 or CP012938_1_3602 or CP012938_1_3805 | -
FACOAL140(ISO) | ATP + CoA + fa1 => AMP + PPi + fa1coa | cytosol | 6.2.1.2, 6.2.1.3 | CP012938_1_2187 or CP012938_1_2779 or CP012938_1_3602 or CP012938_1_3805 | -
FACOAL150(anteiso) | ATP + CoA + fa4 => AMP + PPi + fa4coa | cytosol | 6.2.1.2, 6.2.1.3 | CP012938_1_2187 or CP012938_1_2779 or CP012938_1_3602 or CP012938_1_3805 | -
FACOAL150(ISO) | ATP + CoA + fa3 => AMP + PPi + fa3coa | cytosol | 6.2.1.2, 6.2.1.3 | CP012938_1_2187 or CP012938_1_2779 or CP012938_1_3602 or CP012938_1_3805 | -
FACOAL160(ISO) | ATP + CoA + fa6 => AMP + PPi + fa6coa | cytosol | 6.2.1.2, 6.2.1.3 | CP012938_1_2187 or CP012938_1_2779 or CP012938_1_3602 or CP012938_1_3805 | -
FACOAL170(anteiso) | ATP + CoA + fa12 => AMP + PPi + fa12coa | cytosol | 6.2.1.2, 6.2.1.3 | CP012938_1_2187 or CP012938_1_2779 or CP012938_1_3602 or CP012938_1_3805 | -
FACOAL170(ISO) | ATP + CoA + fa11 => AMP + PPi + fa11coa | cytosol | 6.2.1.2, 6.2.1.3 | CP012938_1_2187 or CP012938_1_2779 or CP012938_1_3602 or CP012938_1_3805 | -
acyl-coenzyme A ligase | ATP + CoA + Myristic acid => H+ + AMP + PPi + Myristoyl-CoA | cytosol | 6.2.1.2, 6.2.1.3 | CP012938_1_2187 or CP012938_1_2779 or CP012938_1_3602 or CP012938_1_3805 | -
fatty-acid-CoA ligase (decanoate transport via vectoral Co-A coupling) | ATP [cytosol] + CoA [cytosol] + H+ [extracellular space] + Decanoate [extracellular space] => 2 H+ [cytosol] + AMP [cytosol] + PPi [cytosol] + Decanoyl-CoA [cytosol] | several | 6.2.1.2, 6.2.1.3 | CP012938_1_2187 or CP012938_1_2779 or CP012938_1_3602 or CP012938_1_3805 | -
fatty-acid-CoA ligase (dodecanoate transport via vectoral Co-A coupling) | ATP [cytosol] + CoA [cytosol] + H+ [extracellular space] + ddca [extracellular space] => 2 H+ [cytosol] + AMP [cytosol] + PPi [cytosol] + Lauroyl-CoA [cytosol] | several | 6.2.1.2, 6.2.1.3 | CP012938_1_2187 or CP012938_1_2779 or CP012938_1_3602 or CP012938_1_3805 | -
fatty-acid-CoA ligase (tetradecanoate transport via vectoral Co-A coupling) | ATP [cytosol] + CoA [cytosol] + H+ [extracellular space] + Myristic acid [extracellular space] => 2 H+ [cytosol] + AMP [cytosol] + PPi [cytosol] + Myristoyl-CoA [cytosol] | several | 6.2.1.2, 6.2.1.3 | CP012938_1_2187 or CP012938_1_2779 or CP012938_1_3602 or CP012938_1_3805 | -
fatty-acid-CoA ligase (tetradecenoate transport via vectoral Co-A coupling) | ATP [cytosol] + CoA [cytosol] + H+ [extracellular space] + tetradecenoate [extracellular space] => H+ [cytosol] + AMP [cytosol] + PPi [cytosol] + Tetradecenoyl-CoA [cytosol] | several | 6.2.1.2, 6.2.1.3 | CP012938_1_2187 or CP012938_1_2779 or CP012938_1_3602 or CP012938_1_3805 | -
fatty-acid-CoA ligase (hexadecanoate transport via vectoral Co-A coupling) | ATP [cytosol] + CoA [cytosol] + H+ [extracellular space] + Palmitate [extracellular space] => 2 H+ [cytosol] + AMP [cytosol] + PPi [cytosol] + Palmitoyl-CoA [cytosol] | several | 6.2.1.2, 6.2.1.3 | CP012938_1_2187 or CP012938_1_2779 or CP012938_1_3602 or CP012938_1_3805 | -
fatty-acid-CoA ligase (hexadecenoate transport via vectoral Co-A coupling) | ATP [cytosol] + CoA [cytosol] + H+ [extracellular space] + hexadecenoate [extracellular space] => H+ [cytosol] + AMP [cytosol] + PPi [cytosol] + Hexadecenoyl-CoA [cytosol] | several | 6.2.1.2, 6.2.1.3 | CP012938_1_2187 or CP012938_1_2779 or CP012938_1_3602 or CP012938_1_3805 | -
fatty-acid-CoA ligase (octadecanoate transport via vectoral Co-A coupling) | ATP [cytosol] + CoA [cytosol] + H+ [extracellular space] + ocdca [extracellular space] => 2 H+ [cytosol] + AMP [cytosol] + PPi [cytosol] + strcoa [cytosol] | several | 6.2.1.2, 6.2.1.3 | CP012938_1_2187 or CP012938_1_2779 or CP012938_1_3602 or CP012938_1_3805 | -
fatty-acid-CoA ligase (octadecenoate transport via vectoral Co-A coupling) | ATP [cytosol] + CoA [cytosol] + H+ [extracellular space] + octadecenoate [extracellular space] => H+ [cytosol] + AMP [cytosol] + PPi [cytosol] + Octadecenoyl-CoA [cytosol] | several | 6.2.1.2, 6.2.1.3 | CP012938_1_2187 or CP012938_1_2779 or CP012938_1_3602 or CP012938_1_3805 | -
fatty-acid-CoA ligase (hexanoate transport via vectoral Co-A coupling) | ATP [cytosol] + CoA [cytosol] + H+ [extracellular space] + Hexanoate [extracellular space] => 2 H+ [cytosol] + AMP [cytosol] + PPi [cytosol] + Hexanoyl-CoA [cytosol] | several | 6.2.1.2, 6.2.1.3 | CP012938_1_2187 or CP012938_1_2779 or CP012938_1_3602 or CP012938_1_3805 | -
fatty-acid-CoA ligase (octanoate transport via vectoral Co-A coupling) | ATP [cytosol] + CoA [cytosol] + H+ [extracellular space] + octanoate [extracellular space] => 2 H+ [cytosol] + AMP [cytosol] + PPi [cytosol] + Octanoyl-CoA [cytosol] | several | 6.2.1.2, 6.2.1.3 | CP012938_1_2187 or CP012938_1_2779 or CP012938_1_3602 or CP012938_1_3805 | -
octanoyl-CoA ligase | ATP + CoA + octanoate => H+ + AMP + PPi + Octanoyl-CoA | cytosol | 6.2.1.2, 6.2.1.3 | CP012938_1_2187 or CP012938_1_2779 or CP012938_1_3602 or CP012938_1_3805 | -
fatty-acid--CoA ligase (octadecynoate) | ATP + CoA + octadecynoate => AMP + PPi + Octadecynoyl-CoA | cytosol | 6.2.1.2, 6.2.1.3 | CP012938_1_2187 or CP012938_1_2779 or CP012938_1_3602 or CP012938_1_3805 | -
acyl-coenzyme A ligase | ATP + CoA + ocdca => H+ + AMP + PPi + strcoa | cytosol | 6.2.1.2, 6.2.1.3 | CP012938_1_2187 or CP012938_1_2779 or CP012938_1_3602 or CP012938_1_3805 | -
acyl-coenzyme A ligase | ATP + CoA + ddca => H+ + AMP + PPi + Lauroyl-CoA | cytosol | 6.2.1.2, 6.2.1.3 | CP012938_1_2187 or CP012938_1_2779 or CP012938_1_3602 or CP012938_1_3805 | -
fatty-acid--CoA ligase (decanoate), peroxisomal | ATP + CoA + Decanoate => H+ + AMP + PPi + Decanoyl-CoA | cytosol | 6.2.1.2, 6.2.1.3 | CP012938_1_2187 or CP012938_1_2779 or CP012938_1_3602 or CP012938_1_3805 | -
fatty-acid--CoA ligase (Iso-C16:1) | ATP + CoA + Fatty acid (Iso-C16:1) <=> H+ + AMP + PPi + Iso-C16:1 CoA | cytosol | 6.2.1.2, 6.2.1.3 | CP012938_1_2187 or CP012938_1_2779 or CP012938_1_3602 or CP012938_1_3805 | -
fatty-acid--CoA ligase (anteiso-C17:1) | ATP + CoA + Fatty acid (Anteiso-C17:1) <=> H+ + AMP + PPi + Anteiso-C17:1 CoA | cytosol | 6.2.1.2, 6.2.1.3 | CP012938_1_2187 or CP012938_1_2779 or CP012938_1_3602 or CP012938_1_3805 | -
fatty-acid--CoA ligase (Iso-C17:1) | ATP + CoA + Fatty acid (Iso-C17:1) <=> H+ + AMP + PPi + Iso-C17:1 CoA | cytosol | 6.2.1.2, 6.2.1.3 | CP012938_1_2187 or CP012938_1_2779 or CP012938_1_3602 or CP012938_1_3805 | -
fatty-acid--CoA ligase (Iso-C14:0) | ATP + CoA + fa1 => AMP + PPi + Iso-C14:0 CoA | cytosol | 6.2.1.2, 6.2.1.3 | CP012938_1_2187 or CP012938_1_2779 or CP012938_1_3602 or CP012938_1_3805 | -
fatty-acid--CoA ligase (anteiso-C15:0) | ATP + CoA + fa4 => AMP + PPi + Anteiso-C15:0 CoA | cytosol | 6.2.1.2, 6.2.1.3 | CP012938_1_2187 or CP012938_1_2779 or CP012938_1_3602 or CP012938_1_3805 | -
fatty-acid--CoA ligase (Iso-C15:0) | ATP + CoA + fa3 => AMP + PPi + Iso-C15:0 CoA | cytosol | 6.2.1.2, 6.2.1.3 | CP012938_1_2187 or CP012938_1_2779 or CP012938_1_3602 or CP012938_1_3805 | -
fatty-acid--CoA ligase (Iso-C16:0) | ATP + CoA + fa6 => AMP + PPi + Iso-C16:0 CoA | cytosol | 6.2.1.2, 6.2.1.3 | CP012938_1_2187 or CP012938_1_2779 or CP012938_1_3602 or CP012938_1_3805 | -
fatty-acid--CoA ligase (Iso-C17:0) | ATP + CoA + fa11 => AMP + PPi + Iso-C17:0 CoA | cytosol | 6.2.1.2, 6.2.1.3 | CP012938_1_2187 or CP012938_1_2779 or CP012938_1_3602 or CP012938_1_3805 | -
acyl coa transferase (c18:1(c9)) | ATP + CoA + Oleate => H+ + AMP + PPi + cis-octadec-9-enoyl-coa | cytosol | 6.2.1.2, 6.2.1.3 | CP012938_1_2187 or CP012938_1_2779 or CP012938_1_3602 or CP012938_1_3805 | -

Genes: CP012938_1_2187, CP012938_1_2779, CP012938_1_3602, CP012938_1_3805